515619.6 (emmamglass/PATHGENN): Drug metabolism - other enzymes
Organism: Agathobacter rectalis ATCC 33656
8 reactions and 7 genes.
The model file names no subsystems; reactions are grouped by the subsystem or pathway that their identifiers have in BiGG, VMH, KEGG or MetaCyc, so a group may be only a fragment of its pathway.
Gene identifiers with a prefix, such as ere:EUBREC_0294, appear to be sequence matches in KEGG and can belong to other species.

1. 5'-deoxy-5-fluorocytidine aminohydrolase, EC 3.5.4.5
   5'-Deoxy-5-fluorocytidine + H2O + H+ <-> Doxifluridine + NH3  (cytosol)
   Genes: ere:EUBREC_0294

2. 5-fluorouridine:phosphate alpha-D-ribosyltransferase, EC 2.4.2.3
   5-FU + Ribose 1-phosphate -> 5-Fluorouridine + Phosphate  (cytosol)
   Genes: ere:EUBREC_0292

3. ATP:5-fluorouridine 5'-phosphotransferase, EC 2.7.1.48
   5-Fluorouridine + ATP <-> 5-Fluorouridine monophosphate + ADP + H+  (cytosol)
   Genes: ere:EUBREC_2356

4. 6-Methylthiopurine 5'-Monophosphate Ribonucleotide:Diphosphate Phospho-D-Ribosyltransferase, EC 2.4.2.8
   6-Methylmercaptopurine + PRPP <-> 6-Methylthioinosine-5'-monophosphate + PPi + H+  (cytosol)
   Genes: ere:EUBREC_0534

5. 6-Thioinosine 5'-Monophosphate:Diphosphate Phospho-D-Ribosyltransferase, EC 2.4.2.8
   Mercaptopurine + PRPP <-> 6-Thioinosine 5'-monophosphate + PPi + H+  (cytosol)
   Genes: ere:EUBREC_0534

6. 6-thioinosine 5'-monophosphate:NAD+ oxidoreductase, EC 1.1.1.205
   6-Thioinosine 5'-monophosphate + H2O + NAD <-> 6-Thioxanthine 5'-monophosphate + NADH + H+  (cytosol)
   Genes: ere:EUBREC_2545

7. 6-Thioxanthine 5'-Monophosphate:L-Glutamine Amido-Ligase (Amp-Forming), EC 6.3.5.2
   H2O + ATP + L-Glutamine + 6-Thioxanthine 5'-monophosphate <-> 6-Thioguanosine monophosphate + PPi + AMP + L-Glutamate + 3 H+  (cytosol)
   Genes: chv:CHELV3228_0390 or ere:EUBREC_0620

8. 6-Thioguanosine Monophosphate:Diphosphate Phospho-D-Ribosyltransferase, EC 2.4.2.8
   Thioguanine + PRPP <-> PPi + H+ + 6-Thioguanosine monophosphate  (cytosol)
   Genes: ere:EUBREC_0534

Genes: ere:EUBREC_2356, ere:EUBREC_2545, chv:CHELV3228_0390, ere:EUBREC_0620, ere:EUBREC_0294, ere:EUBREC_0292, ere:EUBREC_0534